bin29_SPAdes_re-assembly_contigs.fa_assembly.RAST.mdl (vicru93/Community-scale-metabolic-modelling-in-AD): Transport, Mitochondrial
Organism: an organism or community that the file does not name
5 reactions and 4 genes.
The model file names no subsystems; reactions are grouped by the subsystem or pathway that their identifiers have in BiGG, VMH, KEGG or MetaCyc, so a group may be only a fragment of its pathway.

1. Inorganic phosphate transporter (rxn05312_c0), EC 2.A.20.-.-
   Phosphate [cytosol] + H+ [cytosol] => Phosphate [extracellular space] + H+ [extracellular space]
   Genes: bin29_SPAdes_re-assembly_contigs.fa_assembly.RAST.CDS.2204_mRNA and bin29_SPAdes_re-assembly_contigs.fa_assembly.RAST.CDS.365 and bin29_SPAdes_re-assembly_contigs.fa_assembly.RAST.CDS.2204 and bin29_SPAdes_re-assembly_contigs.fa_assembly.RAST.CDS.365_mRNA

2. Ammonia transport via diffusion (rxn05466_c0)
   NH3 [extracellular space] <=> NH3 [cytosol]

3. CO2 transporter via diffusion (rxn05467_c0)
   CO2 [extracellular space] <=> CO2 [cytosol]

4. CoA transporter (rxn10832_c0)
   CoA [extracellular space] => CoA [cytosol]

5. L-tryptophan transport in via proton symport (rxn05663_c0), EC 2.A.3.1.-
   L-Tryptophan [extracellular space] + H+ [extracellular space] => L-Tryptophan [cytosol] + H+ [cytosol]

Genes: bin29_SPAdes_re-assembly_contigs.fa_assembly.RAST.CDS.2204_mRNA, bin29_SPAdes_re-assembly_contigs.fa_assembly.RAST.CDS.365, bin29_SPAdes_re-assembly_contigs.fa_assembly.RAST.CDS.2204, bin29_SPAdes_re-assembly_contigs.fa_assembly.RAST.CDS.365_mRNA